Cardiolipin Biosynthesis CL(11:0/14:0/i-18:0/19:0) (PW185947)

Organism: Homo sapiens
Category: Metabolic

Summary:
Cardiolipin (CL) is an important component of the inner mitochondrial membrane where it constitutes about 20% of the total lipid composition. It is essential for the optimal function of numerous enzymes that are involved in mitochondrial energy metabolism (Wikipedia). Cardiolipin biosynthesis occurs mainly in the mitochondria, but there also exists an alternative synthesis route for CDP-diacylglycerol that takes place in the endoplasmic reticulum. This second route may supplement this pathway. All membrane-localized enzymes are coloured dark green in the image. First, dihydroxyacetone phosphate (or glycerone phosphate) from glycolysis is used by the cytosolic enzyme glycerol-3-phosphate dehydrogenase [NAD(+)] to synthesize sn-glycerol 3-phosphate. Second, the mitochondrial outer membrane enzyme glycerol-3-phosphate acyltransferase esterifies an acyl-group to the sn-1 position of sn-glycerol 3-phosphate to form 1-acyl-sn-glycerol 3-phosphate (lysophosphatidic acid or LPA). Third, the enzyme 1-acyl-sn-glycerol-3-phosphate acyltransferase converts LPA into phosphatidic acid (PA or 1,2-diacyl-sn-glycerol 3-phosphate) by esterifying an acyl-group to the sn-2 position of the glycerol backbone. PA is then transferred to the inner mitochondrial membrane to continue cardiolipin synthesis. Fourth, magnesium-dependent phosphatidate cytidylyltransferase catalyzes the conversion of PA into CDP-diacylglycerol. Fifth, CDP-diacylglycerol--glycerol-3-phosphate 3-phosphatidyltransferase synthesizes phosphatidylglycerophosphate (PGP). Sixth, phosphatidylglycerophosphatase and protein-tyrosine phosphatase dephosphorylates PGP to form phosphatidylglycerol (PG). Last, cardiolipin synthase catalyzes the synthesis of cardiolipin by transferring a phosphatidyl group from a second CDP-diacylglycerol to PG. It requires a divalent metal cation cofactor.

References:
PMID 16678169, PMID 21173190, PMID 22409430, PMID 18238778, PMID 16460752